Phenylalanine, tyrosine and tryptophan biosynthesis in Gardnerella vaginalis
Subsystem of 2702.151 (emmamglass/bacterialvaginosis_interactions), a genome-scale metabolic model of Gardnerella vaginalis. It holds 16 reactions and 14 genes.
The model file names no subsystems; reactions are grouped by the subsystem or pathway that their identifiers have in BiGG, VMH, KEGG or MetaCyc, so a group may be only a fragment of its pathway.
The model names genes by KEGG entries, such as gva:HMPREF0424_0911. These are probably homologs, not this organism's own genes.

1. Shikimate 5-Dehydrogenase, EC 1.1.1.25, 1.1.1.282
   Shikimate + NADP <=> 3-Dehydroshikimate + NADPH + H+  (cytosol)
   Genes: gva:HMPREF0424_0911 or ptp:RCA23_c30470

2. 3-DEHYDROQUINATE-DEHYDRATASE-RXN, EC 4.2.1.10
   5-Dehydroquinate <=> H2O + 3-Dehydroshikimate  (cytosol)
   Genes: gva:HMPREF0424_0381

3. L-Arogenate hydro-lyase (decarboxylating), EC 4.2.1.51, 4.2.1.91
   Pretyrosine + H+ => L-Phenylalanine + H2O + CO2  (cytosol)
   Genes: vfi:VF_1270 or bbay:A4V04_08065 or gva:HMPREF0424_0482

4. ANPRT, EC 2.4.2.18
   Anthranilate + PRPP => N-5-phosphoribosyl-anthranilate + PPi + H+  (cytosol)
   Genes: daa:AKL17_1428

5. N-(5-Phospho-beta-D-ribosyl)anthranilate ketol-isomerase, EC 5.3.1.24
   N-5-phosphoribosyl-anthranilate <=> 1-(2-carboxyphenylamino)-1-deoxyribulose 5-phosphate  (cytosol)

6. 1-(2-Carboxyphenylamino)-1-Deoxy-D-Ribulose-5-Phosphate Carboxy-Lyase(Cyclizing), EC 4.1.1.48
   1-(2-carboxyphenylamino)-1-deoxyribulose 5-phosphate + H+ => H2O + CO2 + Indoleglycerol phosphate  (cytosol)

7. (1S,2R)-1-C-(Indol-3-Yl)Glycerol 3-Phosphate D-Glyceraldehyde-3-Phosphate-Lyase, EC 4.1.2.8, 4.2.1.20
   Indoleglycerol phosphate <=> indol + Glyceraldehyde3-phosphate  (cytosol)
   Genes: gva:HMPREF0424_1349

8. L-Serine hydro-lyase (adding indoleglycerol-phosphate), EC 4.2.1.122, 4.2.1.20
   L-Serine + indol => L-Tryptophan + H2O  (cytosol)
   Genes: gva:HMPREF0424_1349

9. Dahpsyn-Rxn.N, EC 2.5.1.54, 4.1.2.15
   H2O + Phosphoenolpyruvate + D-Erythrose4-phosphate => DAHP + Phosphate  (cytosol)
   Genes: gva:HMPREF0424_0218

10. 3-Dehydroquinate-Synthase-Rxn.D, EC 4.2.3.4
   DAHP => Phosphate + 5-Dehydroquinate  (cytosol)
   Genes: gva:HMPREF0424_0380

11. ATP:shikimate 3-phosphotransferase, EC 2.7.1.71
   ATP + Shikimate <=> ADP + H+ + 3-phosphoshikimate  (cytosol)
   Genes: gva:HMPREF0424_0380

12. 3-Phosphoshikimate 1-Carboxyvinyltransferase, EC 2.5.1.19
   3-phosphoshikimate + Phosphoenolpyruvate => 5-O--1-Carboxyvinyl-3-phosphoshikimate + Phosphate  (cytosol)
   Genes: gva:HMPREF0424_0622

13. Chorismate Synthase, EC 4.2.3.5
   5-O--1-Carboxyvinyl-3-phosphoshikimate => Phosphate + Chorismate  (cytosol)
   Genes: gva:HMPREF0424_0379

14. Chorismate Mutase, EC 5.4.99.5
   Chorismate => Prephenate  (cytosol)
   Genes: gva:HMPREF0424_0113 or gva:HMPREF0424_0482

15. Prephenate Dehydratase, EC 4.2.1.51, 4.2.1.91
   H+ + Prephenate => H2O + CO2 + Phenylpyruvate  (cytosol)
   Genes: vfi:VF_1270 or bbay:A4V04_08065 or gva:HMPREF0424_0482

16. Prephenate Dehydrogenase, EC 1.3.1.12
   NAD + Prephenate => NADH + CO2 + p-hydroxyphenylpyruvate  (cytosol)
   Genes: gva:HMPREF0424_0483

Genes: gva:HMPREF0424_0113, gva:HMPREF0424_0482, gva:HMPREF0424_1349, gva:HMPREF0424_0622, gva:HMPREF0424_0911, ptp:RCA23_c30470, gva:HMPREF0424_0379, vfi:VF_1270, bbay:A4V04_08065, gva:HMPREF0424_0381, daa:AKL17_1428, gva:HMPREF0424_0483, gva:HMPREF0424_0218, gva:HMPREF0424_0380